MetaCyc:vitamin E biosynthesis (tocopherols) in an organism or community that the file does not name
Subsystem of Model Exported from COBRA Toolbox (emilpaulitz/PCM), a genome-scale metabolic model of an organism or community that the file does not name. It holds 12 reactions and 5 genes.

reaction | equation | compartment | EC | gene rule | PMID
4-hydroxyphenylpyruvate:oxygen oxidoreductase (hydroxylating,decarboxylating); 1.13.11.27 | O2, oxygen + 3-(4-Hydroxyphenyl)pyruvate + 7.53333 prot_P93836 -> Homogentisate + CO2, carbon dioxide | chloroplast | 1.13.11.27 | At1g06570 | -
phytyl-diphosphate:homogentisate phytyltransferase (decarboxylating) | Homogentisate + [PR010401] Phytyl_diphosphate + 5.83112 prot_Q8VWJ1 -> Diphosphate, Pyrophosphate + 2-Methyl-6-phytylquinol + CO2, carbon dioxide | chloroplast | 2.5.1.115 | At2g18950 | -
S-adenosyl-L-methionine:2-methyl-6-phytyl-1,4-benzoquinol C3-methyltransferase | 2-Methyl-6-phytylquinol + S-Adenosylmethionine + 0.150496 prot_Q9LY74 -> H+, proton + 2,3-Dimethyl-5-phytylquinol + Adenosylhomocysteine | chloroplast | 2.1.1.295 | At3g63410 | -
S-adenosyl-L-methionine:2-methyl-6-phytyl-1,4-benzoquinol C3-methyltransferase (reversible) | H+, proton + 2,3-Dimethyl-5-phytylquinol + Adenosylhomocysteine + 0.194986 prot_Q9LY74 -> 2-Methyl-6-phytylquinol + S-Adenosylmethionine | chloroplast | 2.1.1.295 | At3g63410 | -
delta-tocopherol lyase (decyclizing) | 2-Methyl-6-phytylquinol + 0.625611 prot_Q94FY7 -> delta-Tocopherol | chloroplast | 5.5.1.24 | At4g32770 | -
delta-tocopherol lyase (decyclizing) (reversible) | delta-Tocopherol + 0.754851 prot_Q94FY7 -> 2-Methyl-6-phytylquinol | chloroplast | 5.5.1.24 | At4g32770 | -
S-adenosyl-L-methionine:delta-tocopherol 5-O-methyltransferase | delta-Tocopherol + S-Adenosylmethionine + 352546 prot_Q9ZSK1 -> H+, proton + beta-Tocopherol + Adenosylhomocysteine | chloroplast | 2.1.1.95 | At1g64970 | -
(reversible) | H+, proton + alpha-Tocopherol + Adenosylhomocysteine + 0.446876 prot_standard -> beta-Tocopherol + S-Adenosylmethionine | chloroplast | - | - | -
rxn07339 | beta-Tocopherol + S-Adenosylmethionine + 0.446876 prot_standard -> H+, proton + alpha-Tocopherol + Adenosylhomocysteine | chloroplast | - | - | -
S-adenosyl-L-methionine:gamma-tocopherol 5-O-methyltransferase | gamma-Tocopherol + S-Adenosylmethionine + 3525.46 prot_Q9ZSK1 -> H+, proton + alpha-Tocopherol + Adenosylhomocysteine | chloroplast | 2.1.1.95 | At1g64970 | -
gamma-tocopherol lyase (decyclizing) | 2,3-Dimethyl-5-phytylquinol + 0.506237 prot_Q94FY7 -> gamma-Tocopherol | chloroplast | 5.5.1.24 | At4g32770 | -
gamma-tocopherol lyase (decyclizing) (reversible) | gamma-Tocopherol + 0.677927 prot_Q94FY7 -> 2,3-Dimethyl-5-phytylquinol | chloroplast | 5.5.1.24 | At4g32770 | -

Genes: At1g06570, At1g64970, At2g18950, At3g63410, At4g32770